# Fatty acid degradation - Halorhabdus sp. SVX81
KEGG pathway hasv00071
Organism: Halorhabdus sp. SVX81 (Prokaryotes > Archaea > Methanobacteriota > Halorhabdus)
Projected from a reference pathway through KEGG orthologs, so not all of it need apply to this organism.
Class: Metabolism > Lipid metabolism

Reactions:
- 3-Oxohexanoyl-CoA <=> Butanoyl-CoA + Acetyl-CoA. Acetyl-CoA + Butanoyl-CoA <=> CoA + 3-Oxohexanoyl-CoA (R01177, EC 2.3.1.9). Catalysed by acetyl-CoA C-acetyltransferase: atoB (SVXHr_0999).
- Acetoacetyl-CoA <=> Acetyl-CoA. 2 Acetyl-CoA <=> CoA + Acetoacetyl-CoA (R00238, EC 2.3.1.9). Catalysed by acetyl-CoA C-acetyltransferase: atoB.
